Path2Models BMID000000142494: Histidine metabolism
Organism: Neisseria meningitidis serogroup B (strain M01-240355)
9 reactions and 10 genes.
The model assigns no subsystems; reactions are grouped by the KEGG pathway of their KEGG reaction, so a group may be only a fragment of its pathway. Arrows are two-way because the pipeline did not curate directions.

reaction | equation | compartment | EC | gene rule | PMID
1-(5-phospho-D-ribosyl)-ATP:diphosphate phospho-alpha-D-ribosyl-transferase | ATP + 5-phosphoribosyl diphosphate <-> diphosphate(3-) + 1-(5-phospho-D-ribosyl)-ATP | intracellular | 2.4.2.17 | NMBM01240355_0812 or NMBM01240355_1505 | -
Phosphoribosyl-ATP pyrophosphohydrolase | H(+) + diphosphate(3-) + 1-(5-phosphoribosyl)-5'-AMP <-> 1-(5-phospho-D-ribosyl)-ATP + H2O | intracellular | 3.6.1.31 | NMBM01240355_0605 | -
5-Amino-2-oxopentanoate:2-oxoglutarate aminotransferase | 3-(imidazol-4-yl)-2-oxopropyl phosphate(2-) + L-glutamate <-> L-histidinol phosphate(1-) + 2-oxoglutarate | intracellular | 2.6.1.9 | NMBM01240355_1508 | -
D-erythro-1-(Imidazol-4-yl)glycerol 3-phosphate hydro-lyase | 3-(imidazol-4-yl)-2-oxopropyl phosphate(2-) + H2O <-> D-erythro-1-(imidazol-4-yl)glycerol 3-phosphate(2-) | intracellular | 4.2.1.19 | NMBM01240355_1509 | -
R04558 | H(+) + D-erythro-1-(imidazol-4-yl)glycerol 3-phosphate(2-) + 5-amino-1-(5-phospho-D-ribosyl)imidazole-4-carboxamide(2-) + L-glutamate <-> 5-[(5-phospho-1-deoxy-D-ribulos-1-ylimino)methylamino]-1-(5-phospho-D-ribosyl)imidazole-4-carboxamide + L-glutamine zwitterion | intracellular | 2.4.2.-, 4.1.3.- | NMBM01240355_0630 or NMBM01240355_0632 | -
N-(5'-Phospho-D-ribosylformimino)-5-amino-1- (5''-phospho-D-ribosyl)-4-imidazolecarboxamide ketol-isomerase | 1-(5-phospho-D-ribosyl)-5-[(5-phospho-D-ribosylamino)methylideneamino]imidazole-4-carboxamide(4-) <-> 5-[(5-phospho-1-deoxy-D-ribulos-1-ylimino)methylamino]-1-(5-phospho-D-ribosyl)imidazole-4-carboxamide | intracellular | 5.3.1.16 | NMBM01240355_0631 | -
1-(5-phospho-D-ribosyl)-AMP 1,6-hydrolase | 1-(5-phospho-D-ribosyl)-5-[(5-phospho-D-ribosylamino)methylideneamino]imidazole-4-carboxamide(4-) <-> 1-(5-phosphoribosyl)-5'-AMP + H2O | intracellular | 3.5.4.19 | NMBM01240355_0629 | -
L-histidinal:NAD+ oxidoreductase | H2O + L-histidinal + NAD(+) <-> 2 H(+) + NADH(2-) + L-histidine zwitterion | intracellular | 1.1.1.23 | NMBM01240355_1507 | -
L-Histidinol:NAD+ oxidoreductase | H(+) + NADH(2-) + L-histidinal <-> L-histidinol(1+) + NAD(+) | intracellular | 1.1.1.23 | NMBM01240355_1507 | -